One subsystem of Nostoc_punctiforme_PCC_73102_net_KBase_model (jackmeersman/ComputationalBiologyResearch), a genome-scale metabolic model of Nostoc punctiforme PCC 73102: 8 reactions and 6 genes.
The model file names no subsystems; reactions are grouped by the subsystem or pathway that their identifiers have in BiGG, VMH, KEGG or MetaCyc, so a group may be only a fragment of its pathway.

reaction | equation | compartment | EC | gene rule | PMID
(S)-2-Methyl-3-oxopropanoyl-CoA:pyruvate carboxyltransferase | Pyruvate + D-methylmalonyl-CoA <=> Oxaloacetate + Propionyl-CoA | cytosol_0 | 2.1.3.1 | kb|g.27055.CDS.5661 | -
Malonyl CoA pyruvate carboxytransferase | Pyruvate + Malonyl-CoA <=> Acetyl-CoA + Oxaloacetate | cytosol_0 | 2.1.3.1 | kb|g.27055.CDS.5661 | -
Propanoate:CoA ligase (ADP-forming) | ATP + CoA + Propionate <=> ADP + Phosphate + Propionyl-CoA | cytosol_0 | 6.2.1.13 | kb|g.27055.CDS.6196 | -
3 oxopropanoate NADP oxidoreductase CoA malonylating | NADP + CoA + 3-Oxopropanoate <=> NADPH + H+ + Malonyl-CoA | cytosol_0 | 1.2.1.-, 1.2.1.18, 1.2.1.75 | kb|g.27055.CDS.440 | -
ATP propanoate adenylyltransferase | PPi + Propionyladenylate => ATP + Propionate | cytosol_0 | 6.2.1.1, 6.2.1.17 | kb|g.27055.CDS.6196 | -
ATP propanoate phosphotransferase | ATP + Propionate <=> ADP + Propionyl phosphate | cytosol_0 | 2.7.2.1, 2.7.2.15 | kb|g.27055.CDS.5975 | -
Propionyladenylate CoA propionyltransferase | CoA + Propionyladenylate => AMP + H+ + Propionyl-CoA | cytosol_0 | 6.2.1.1, 6.2.1.17 | kb|g.27055.CDS.6196 | -
2-Hydroxybutyrate:NAD+ oxidoreductase | NAD + 2-Hydroxybutyrate <=> NADH + H+ + 2-Oxobutyrate | cytosol_0 | 1.1.1.27 | kb|g.27055.CDS.2880 or kb|g.27055.CDS.171 | -

Genes: kb|g.27055.CDS.5661, kb|g.27055.CDS.440, kb|g.27055.CDS.6196, kb|g.27055.CDS.5975, kb|g.27055.CDS.2880, kb|g.27055.CDS.171

Subsystem: Propanoate metabolism